A KEGG organism pathway
Organism: Pseudomonas asturiensis (Prokaryotes > Bacteria > other Gammaproteobacteria > Pseudomonas) (part 3 of 3)
Genes are placed on KEGG's reference pathway by orthology. The organism may not use every step.

## Further reactions
L-Glutamate 5-semialdehyde <=> L-Glutamyl 5-phosphate. L-Glutamate 5-semialdehyde + Orthophosphate + NADP+ <=> L-Glutamyl 5-phosphate + NADPH + H+ (R03313, EC 1.2.1.41). Catalysed by glutamate-5-semialdehyde dehydrogenase: N015_23205.
N-Acetyl-L-glutamate 5-semialdehyde <=> N-Acetyl-L-glutamate 5-phosphate. N-Acetyl-L-glutamate 5-semialdehyde + Orthophosphate + NADP+ <=> N-Acetyl-L-glutamate 5-phosphate + NADPH + H+ (R03443, EC 1.2.1.38). Catalysed by N-acetyl-gamma-glutamyl-phosphate reductase: N015_23810.
L-Ornithine <=> Putrescine. L-Ornithine <=> Putrescine + CO2 (R00670, EC 4.1.1.17). Catalysed by ornithine decarboxylase: N015_04370, speC (N015_13925).
S-Adenosylmethioninamine + Putrescine <=> Spermidine. S-Adenosylmethioninamine + Putrescine <=> 5'-Methylthioadenosine + Spermidine (R01920, EC 2.5.1.16). Catalysed by spermidine synthase: speE (N015_17610).
sn-Glycerol 3-phosphate <=> Glycerone phosphate. sn-Glycerol 3-phosphate + NAD+ <=> Glycerone phosphate + NADH + H+ (R00842, EC 1.1.1.94). Catalysed by glycerol-3-phosphate dehydrogenase (NAD(P)+): N015_16835.
sn-Glycerol 3-phosphate <=> Glycerone phosphate. sn-Glycerol 3-phosphate + NADP+ <=> Glycerone phosphate + NADPH + H+ (R00844, EC 1.1.1.94). Catalysed by glycerol-3-phosphate dehydrogenase (NAD(P)+): N015_16835.
sn-Glycerol 3-phosphate <=> Glycerone phosphate. sn-Glycerol 3-phosphate + FAD <=> Glycerone phosphate + FADH2 (R00848, EC 1.1.5.3). Catalysed by glycerol-3-phosphate dehydrogenase: N015_20560.
sn-Glycerol 3-phosphate <=> 1-Acyl-sn-glycerol 3-phosphate. sn-Glycerol 3-phosphate + Acyl-CoA <=> 1-Acyl-sn-glycerol 3-phosphate + CoA (R00851, EC 2.3.1.15). Catalysed by glycerol-3-phosphate O-acyltransferase: plsB (N015_07265).
sn-Glycerol 3-phosphate <=> 1-Acyl-sn-glycerol 3-phosphate. Acyl phosphate + sn-Glycerol 3-phosphate <=> 1-Acyl-sn-glycerol 3-phosphate + Orthophosphate (R12241, EC 2.3.1.275). Catalysed by acyl phosphate:glycerol-3-phosphate acyltransferase: plsY (N015_24010).
D-Ribulose 5-phosphate <=> D-Xylulose 5-phosphate (R01529, EC 5.1.3.1). Catalysed by ribulose-phosphate 3-epimerase: N015_23890.
2-Polyprenyl-6-methoxyphenol <=> 2-Polyprenyl-6-methoxy-1,4-benzoquinone. 2-Polyprenyl-6-methoxyphenol + Oxygen <=> 2-Polyprenyl-6-methoxy-1,4-benzoquinone + H2O (R08773, EC 1.14.13.-). Catalysed by 2-octaprenyl-6-methoxyphenol hydroxylase: ubiH.
2-Polyprenyl-6-methoxy-1,4-benzoquinone <=> 2-Polyprenyl-3-methyl-6-methoxy-1,4-benzoquinone. 2-Polyprenyl-6-methoxy-1,4-benzoquinone + S-Adenosyl-L-methionine <=> 2-Polyprenyl-3-methyl-6-methoxy-1,4-benzoquinone + S-Adenosyl-L-homocysteine (R08774). Catalysed by demethylmenaquinone methyltransferase / 2-methoxy-6-polyprenyl-1,4-benzoquinol methylase: ubiE.
2-Polyprenyl-3-methyl-6-methoxy-1,4-benzoquinone <=> 2-Polyprenyl-3-methyl-5-hydroxy-6-methoxy-1,4-benzoquinone. 2-Polyprenyl-3-methyl-6-methoxy-1,4-benzoquinone + Reduced acceptor + Oxygen <=> 2-Polyprenyl-3-methyl-5-hydroxy-6-methoxy-1,4-benzoquinone + Acceptor + H2O (R08775, EC 1.14.13.-). Catalysed by 3-demethoxyubiquinol 3-hydroxylase: coq7.
D-Fructose 1,6-bisphosphate <=> Glycerone phosphate + D-Glyceraldehyde 3-phosphate (R01068, EC 4.1.2.13). Catalysed by fructose-bisphosphate aldolase, class II: fba (N015_24580).
D-Glyceraldehyde 3-phosphate <=> Glycerone phosphate (R01015, EC 5.3.1.1). Catalysed by triosephosphate isomerase (TIM): N015_04940.
D-Glyceraldehyde 3-phosphate <=> 3-Phospho-D-glyceroyl phosphate. D-Glyceraldehyde 3-phosphate + Orthophosphate + NAD+ <=> 3-Phospho-D-glyceroyl phosphate + NADH + H+ (R01061, EC 1.2.1.12). Catalysed by glyceraldehyde 3-phosphate dehydrogenase (phosphorylating): gap (N015_06220), N015_17485.
D-Glyceraldehyde 3-phosphate + D-Fructose 6-phosphate <=> D-Erythrose 4-phosphate + D-Xylulose 5-phosphate. D-Fructose 6-phosphate + D-Glyceraldehyde 3-phosphate <=> D-Erythrose 4-phosphate + D-Xylulose 5-phosphate (R01067, EC 2.2.1.1). Catalysed by transketolase: N015_06485, N015_06490, tkt (N015_24610).
D-Glyceraldehyde 3-phosphate + Sedoheptulose 7-phosphate <=> D-Xylulose 5-phosphate + D-Ribose 5-phosphate. Sedoheptulose 7-phosphate + D-Glyceraldehyde 3-phosphate <=> D-Ribose 5-phosphate + D-Xylulose 5-phosphate (R01641, EC 2.2.1.1). Catalysed by transketolase: N015_06485, N015_06490, tkt.
D-Ribose 5-phosphate <=> 5-Phospho-alpha-D-ribose 1-diphosphate. ATP + D-Ribose 5-phosphate <=> AMP + 5-Phospho-alpha-D-ribose 1-diphosphate (R01049, EC 2.7.6.1). Catalysed by ribose-phosphate pyrophosphokinase: prs (N015_05340).
D-Ribose 5-phosphate <=> D-Ribulose 5-phosphate (R01056, EC 5.3.1.6). Catalysed by ribose 5-phosphate isomerase A: rpiA (N015_25340); ribose 5-phosphate isomerase B: rpiB (N015_14155).
D-Glyceraldehyde 3-phosphate + Sedoheptulose 7-phosphate <=> D-Erythrose 4-phosphate + D-Fructose 6-phosphate. Sedoheptulose 7-phosphate + D-Glyceraldehyde 3-phosphate <=> D-Erythrose 4-phosphate + D-Fructose 6-phosphate (R08575, EC 2.2.1.2). Catalysed by transaldolase: tal (N015_17395).
D-Fructose 6-phosphate <=> D-Fructose 1,6-bisphosphate. D-Fructose 1,6-bisphosphate + H2O <=> D-Fructose 6-phosphate + Orthophosphate (R00762, EC 3.1.3.11). Catalysed by fructose-1,6-bisphosphatase I: N015_02480.
L-2-Aminoadipate <=> 2-Oxoadipate. L-2-Aminoadipate + 2-Oxoglutarate <=> 2-Oxoadipate + L-Glutamate (R01939, EC 2.6.1.39). Catalysed by 2-aminoadipate transaminase: N015_17725.
2-Oxoadipate <=> Glutaryl-CoA. 2-Oxoadipate + CoA + NAD+ <=> Glutaryl-CoA + CO2 + NADH + H+ (R01933, EC 1.2.1.-). Catalysed by dihydrolipoyl dehydrogenase: lpdA; 2-oxoglutarate dehydrogenase E2 component (dihydrolipoamide succinyltransferase): odhB.
Glutaryl-CoA <=> Crotonoyl-CoA. Glutaryl-CoA + Electron-transferring flavoprotein <=> Crotonoyl-CoA + Reduced electron-transferring flavoprotein + CO2 (R02488, EC 1.3.8.6). Catalysed by glutaryl-CoA dehydrogenase: N015_01375.
Indole <=> L-Tryptophan. L-Serine + Indole <=> L-Tryptophan + H2O (R00674, EC 4.2.1.20). Catalysed by tryptophan synthase alpha chain: N015_00530; tryptophan synthase beta chain: trpB.
S-Adenosyl-L-methionine <=> S-Adenosylmethioninamine. S-Adenosyl-L-methionine + H+ <=> S-Adenosylmethioninamine + CO2 (R00178, EC 4.1.1.50). Catalysed by S-adenosylmethionine decarboxylase: speD (N015_23840).
Urea <=> Urea-1-carboxylate. ATP + Urea + HCO3- <=> ADP + Orthophosphate + Urea-1-carboxylate (R00774, EC 6.3.4.6). Catalysed by urea/guanidine carboxylase: uca (N015_20940).
Urea-1-carboxylate <=> CO2. Urea-1-carboxylate + H2O <=> 2 CO2 + 2 Ammonia (R00005, EC 3.5.1.54). Catalysed by allophanate hydrolase: atzF (N015_04725), atzF (N015_20945).
L-Arginine <=> Agmatine. L-Arginine <=> Agmatine + CO2 (R00566, EC 4.1.1.19). Catalysed by arginine decarboxylase: speA (N015_03925).
Agmatine <=> N-Carbamoylputrescine. Agmatine + H2O <=> N-Carbamoylputrescine + Ammonia (R01416, EC 3.5.3.12). Catalysed by agmatine deiminase: aguA (N015_01720).
Propanoyl-CoA <=> (S)-Methylmalonyl-CoA. ATP + Propanoyl-CoA + HCO3- <=> ADP + Orthophosphate + (S)-Methylmalonyl-CoA (R01859, EC 6.4.1.3). Catalysed by acetyl-CoA/propionyl-CoA/long-chain acyl-CoA carboxylase, biotin carboxylase, biotin carboxyl carrier protein: N015_09525.
Prephenate <=> 3-(4-Hydroxyphenyl)pyruvate. Prephenate + NAD+ <=> 3-(4-Hydroxyphenyl)pyruvate + CO2 + NADH + H+ (R01728, EC 1.3.1.12). Catalysed by cyclohexadieny/prephenate dehydrogenase / 3-phosphoshikimate 1-carboxyvinyltransferase: N015_19255.
Isocitrate <=> Oxalosuccinate. Isocitrate + NADP+ <=> Oxalosuccinate + NADPH + H+ (R01899, EC 1.1.1.42). Catalysed by isocitrate dehydrogenase: N015_11185.
Oxalosuccinate <=> 2-Oxoglutarate. Oxalosuccinate <=> 2-Oxoglutarate + CO2 (R00268, EC 1.1.1.42). Catalysed by isocitrate dehydrogenase: N015_11185.
(S)-Malate <=> Oxaloacetate. (S)-Malate + Quinone <=> Oxaloacetate + Hydroquinone (R00361, EC 1.1.5.4). Catalysed by malate dehydrogenase (quinone): mqo (N015_05505), mqo (N015_14990).
(S)-Malate <=> Fumarate. (S)-Malate <=> Fumarate + H2O (R01082, EC 4.2.1.2). Catalysed by fumarate hydratase, class I: N015_21330; fumarate hydratase, class II: N015_19340, aspA (N015_22075).
D-Glucose 1-phosphate <=> alpha-D-Glucose 6-phosphate (R00959, EC 5.4.2.2). Catalysed by phosphoglucomutase: N015_12710; phosphomannomutase / phosphoglucomutase: N015_00145.
alpha-D-Glucose 6-phosphate <=> beta-D-Glucose 6-phosphate (R02739, EC 5.1.3.15, 5.3.1.9). Catalysed by glucose-6-phosphate 1-epimerase: N015_01215; glucose-6-phosphate isomerase: N015_05030.
beta-D-Glucose 6-phosphate <=> D-Glucono-1,5-lactone 6-phosphate. beta-D-Glucose 6-phosphate + NADP+ <=> D-Glucono-1,5-lactone 6-phosphate + NADPH + H+ (R02736, EC 1.1.1.363, 1.1.1.49). Catalysed by glucose-6-phosphate 1-dehydrogenase: zwf (N015_06280), N015_12285.
D-Glucono-1,5-lactone 6-phosphate <=> 6-Phospho-D-gluconate. D-Glucono-1,5-lactone 6-phosphate + H2O <=> 6-Phospho-D-gluconate (R02035, EC 3.1.1.31). Catalysed by 6-phosphogluconolactonase: pgl (N015_06285); 6-phosphogluconolactonase: N015_09050, N015_14450.
6-Phospho-D-gluconate <=> D-Ribulose 5-phosphate. 6-Phospho-D-gluconate + NADP+ <=> D-Ribulose 5-phosphate + CO2 + NADPH + H+ (R01528, EC 1.1.1.44). Catalysed by 6-phosphogluconate dehydrogenase: gnd (N015_12280).
6-Phospho-D-gluconate <=> D-Ribulose 5-phosphate. 6-Phospho-D-gluconate + NAD+ <=> D-Ribulose 5-phosphate + CO2 + NADH + H+ (R10221, EC 1.1.1.343). Catalysed by 6-phosphogluconate dehydrogenase: gnd.
beta-D-Glucose 6-phosphate <=> D-Glucono-1,5-lactone 6-phosphate. beta-D-Glucose 6-phosphate + NAD+ <=> D-Glucono-1,5-lactone 6-phosphate + NADH + H+ (R10907, EC 1.1.1.363). Catalysed by glucose-6-phosphate 1-dehydrogenase: zwf, N015_12285.
alpha-D-Glucose 6-phosphate <=> beta-D-Fructose 6-phosphate (R02740, EC 5.3.1.9). Catalysed by glucose-6-phosphate isomerase: N015_05030.
alpha-D-Glucose 6-phosphate <=> D-Fructose 6-phosphate (R13199, EC 5.3.1.9). Catalysed by glucose-6-phosphate isomerase: N015_05030.
D-Glucose 1-phosphate <=> D-Glucose 6-phosphate (R08639, EC 5.4.2.2). Catalysed by phosphoglucomutase: N015_12710; phosphomannomutase / phosphoglucomutase: N015_00145.
D-Glucose 6-phosphate <=> D-Glucose. ATP + D-Glucose <=> ADP + D-Glucose 6-phosphate (R00299, EC 2.7.1.2). Catalysed by glucokinase: N015_06230.
D-Glucono-1,5-lactone <=> D-Gluconic acid. D-Glucono-1,5-lactone + H2O <=> D-Gluconic acid (R01519, EC 3.1.1.17). Catalysed by gluconolactonase: N015_11745, N015_12610.
D-Gluconic acid <=> 6-Phospho-D-gluconate. ATP + D-Gluconic acid <=> ADP + 6-Phospho-D-gluconate (R01737, EC 2.7.1.12). Catalysed by gluconokinase: N015_10345.
D-Glucose <=> D-Glucono-1,5-lactone. D-Glucose + Ubiquinone <=> D-Glucono-1,5-lactone + Ubiquinol (R06620, EC 1.1.5.2). Catalysed by quinoprotein glucose dehydrogenase: N015_20700.
D-Glucose 6-phosphate <=> D-Fructose 6-phosphate (R00771, EC 5.3.1.9). Catalysed by glucose-6-phosphate isomerase: N015_05030.
1D-myo-Inositol 3-phosphate <=> myo-Inositol. 1D-myo-Inositol 3-phosphate + H2O <=> myo-Inositol + Orthophosphate (R01187, EC 3.1.3.25). Catalysed by myo-inositol-1(or 4)-monophosphatase: N015_06740.
myo-Inositol <=> 2,4,6/3,5-Pentahydroxycyclohexanone. myo-Inositol + NAD+ <=> 2,4,6/3,5-Pentahydroxycyclohexanone + NADH + H+ (R01183, EC 1.1.1.18). Catalysed by myo-inositol 2-dehydrogenase / D-chiro-inositol 1-dehydrogenase: N015_10720.
Starch <=> D-Glucose 1-phosphate. Starch + Orthophosphate <=> Amylose + D-Glucose 1-phosphate (R02111, EC 2.4.1.1). Catalysed by glycogen phosphorylase: glgP (N015_02495); 4-alpha-glucanotransferase: malQ (N015_12255).
Starch <=> Maltose + Dextrin. Starch <=> Dextrin + Maltose (R02112, EC 3.2.1.1). Catalysed by maltose alpha-D-glucosyltransferase / alpha-amylase: treS (N015_14470).
Maltodextrin <=> Maltose. Maltodextrin + H2O <=> Maltose (R11262, EC 3.2.1.1). Catalysed by maltose alpha-D-glucosyltransferase / alpha-amylase: treS.
L-Homoserine <=> O-Succinyl-L-homoserine. Succinyl-CoA + L-Homoserine <=> CoA + O-Succinyl-L-homoserine (R01777, EC 2.3.1.46). Catalysed by homoserine O-acetyltransferase/O-succinyltransferase: N015_02855, N015_12915.
Succinate <=> Succinyl-CoA. ATP + Succinate + CoA <=> ADP + Orthophosphate + Succinyl-CoA (R00405, EC 6.2.1.5). Catalysed by succinyl-CoA synthetase alpha subunit: sucD (N015_16885); succinyl-CoA synthetase beta subunit: sucC (N015_16890).
Succinate <=> Fumarate. Quinone + Succinate <=> Hydroquinone + Fumarate (R02164, EC 1.3.5.1). Catalysed by succinate dehydrogenase flavoprotein subunit: N015_16915; succinate dehydrogenase iron-sulfur subunit: sdhB (N015_16910); succinate dehydrogenase cytochrome b subunit: sdhC (N015_16925); succinate dehydrogenase membrane anchor subunit: sdhD (N015_16920).
Succinate <=> Succinyl-CoA. Succinyl-CoA + Acetate <=> Acetyl-CoA + Succinate (R10343, EC 2.8.3.18). Catalysed by succinyl-CoA:acetate CoA-transferase: N015_01350.
L-Threonine <=> Glycine. L-Threonine <=> Glycine + Acetaldehyde (R00751, EC 4.1.2.48). Catalysed by threonine aldolase: ltaE (N015_18860), N015_24520.
L-Threonine <=> 2-Oxobutanoate. L-Threonine <=> 2-Oxobutanoate + Ammonia (R00996, EC 4.3.1.19). Catalysed by threonine dehydratase: ilvA, N015_09715.
Penicillin <=> 6-Aminopenicillanate. Penicillin + H2O <=> Carboxylate + 6-Aminopenicillanate (R02170, EC 3.5.1.11). Catalysed by penicillin G amidase: N015_25395.
Fe-coproporphyrin III <=> Coproporphyrin III. Fe-coproporphyrin III + 2 H+ <=> Coproporphyrin III + Fe2+ (R11329, EC 4.99.1.9). Catalysed by protoporphyrin/coproporphyrin ferrochelatase: N015_05460.
Aminofructose 6-phosphate <=> Iminoerythrose 4-phosphate. Aminofructose 6-phosphate + D-Ribose 5-phosphate <=> Iminoerythrose 4-phosphate + Sedoheptulose 7-phosphate (R06590, EC 2.2.1.1). Catalysed by transketolase: N015_06485, N015_06490, tkt.
AMP <=> ADP. ATP + AMP <=> 2 ADP (R00127, EC 2.7.4.3). Catalysed by adenylate kinase: N015_07200.
IMP <=> 1-(5'-Phosphoribosyl)-5-formamido-4-imidazolecarboxamide. IMP + H2O <=> 1-(5'-Phosphoribosyl)-5-formamido-4-imidazolecarboxamide (R01127, EC 3.5.4.10). Catalysed by phosphoribosylaminoimidazolecarboxamide formyltransferase / IMP cyclohydrolase: purH (N015_03845).
IMP <=> Xanthosine 5'-phosphate. IMP + NAD+ + H2O <=> Xanthosine 5'-phosphate + NADH + H+ (R01130, EC 1.1.1.205). Catalysed by IMP dehydrogenase: guaB (N015_06890).
Xanthosine 5'-phosphate <=> Xanthine. Xanthosine 5'-phosphate + Diphosphate <=> Xanthine + 5-Phospho-alpha-D-ribose 1-diphosphate (R02142, EC 2.4.2.22, 2.4.2.8). Catalysed by hypoxanthine phosphoribosyltransferase: N015_05475; xanthine phosphoribosyltransferase: N015_00010.
Xanthosine 5'-phosphate <=> Xanthosine. Xanthosine 5'-phosphate + H2O <=> Xanthosine + Orthophosphate (R02719, EC 3.1.3.5). Catalysed by 5'-nucleotidase: N015_20095; 5'/3'-nucleotidase: surE (N015_07475).
Xanthosine <=> Xanthine. Xanthosine + Orthophosphate <=> Xanthine + alpha-D-Ribose 1-phosphate (R02297, EC 2.4.2.1). Catalysed by purine/pyrimidine-nucleoside phosphorylase: N015_17780.
L-Asparagine <=> L-Aspartate. L-Asparagine + H2O <=> L-Aspartate + Ammonia (R00485, EC 3.5.1.1). Catalysed by L-asparaginase: N015_01170.
Sulfate <=> Adenylyl sulfate. ATP + Sulfate <=> Diphosphate + Adenylyl sulfate (R00529, EC 2.7.7.4). Catalysed by bifunctional enzyme CysN/CysC: cysN (N015_21945); sulfate adenylyltransferase subunit 2: cysD (N015_21950).
L-Asparagine <=> L-Aspartate. ATP + L-Aspartate + L-Glutamine + H2O <=> AMP + Diphosphate + L-Asparagine + L-Glutamate (R00578, EC 6.3.5.4). Catalysed by asparagine synthase (glutamine-hydrolysing): N015_08280.
N-Acetylornithine <=> L-Ornithine. N-Acetylornithine + H2O <=> Acetate + L-Ornithine (R00669, EC 3.5.1.16). Catalysed by acetylornithine deacetylase: argE (N015_25445), argE (N015_25585).
Ethanol <=> Acetaldehyde. Ethanol + NADP+ <=> Acetaldehyde + NADPH + H+ (R00746, EC 1.1.1.2). Catalysed by alcohol dehydrogenase (NADP+): N015_14770, N015_16990.
Ethanol <=> Acetaldehyde. Ethanol + NAD+ <=> Acetaldehyde + NADH + H+ (R00754, EC 1.1.1.1). Catalysed by alcohol dehydrogenase: N015_07815; S-(hydroxymethyl)glutathione dehydrogenase / alcohol dehydrogenase: N015_07455; alcohol dehydrogenase, propanol-preferring: adhP (N015_13935).
5-Phosphoribosylamine <=> 5-Phospho-alpha-D-ribose 1-diphosphate. 5-Phosphoribosylamine + Diphosphate + L-Glutamate <=> L-Glutamine + 5-Phospho-alpha-D-ribose 1-diphosphate + H2O (R01072, EC 2.4.2.14). Catalysed by amidophosphoribosyltransferase: purF (N015_08850).
L-Leucine <=> 4-Methyl-2-oxopentanoate. L-Leucine + H2O + NAD+ <=> 4-Methyl-2-oxopentanoate + Ammonia + NADH + H+ (R01088, EC 1.4.1.9). Catalysed by leucine dehydrogenase: N015_05785.
L-Leucine <=> 4-Methyl-2-oxopentanoate. L-Leucine + 2-Oxoglutarate <=> 4-Methyl-2-oxopentanoate + L-Glutamate (R01090, EC 2.6.1.42). Catalysed by branched-chain amino acid aminotransferase: N015_06425.
Butanoyl-CoA <=> Crotonoyl-CoA. Butanoyl-CoA + FAD <=> FADH2 + Crotonoyl-CoA (R01175, EC 1.3.8.7). Catalysed by acyl-CoA dehydrogenase: N015_14545.
alpha-D-Glucose <=> beta-D-Glucose (R01602, EC 5.1.3.3). Catalysed by aldose 1-epimerase: N015_15070, N015_26315.
beta-D-Glucose <=> beta-D-Glucose 6-phosphate. ATP + beta-D-Glucose <=> ADP + beta-D-Glucose 6-phosphate (R01600, EC 2.7.1.2). Catalysed by glucokinase: N015_06230.
Apo-[acyl-carrier protein] <=> Acyl-carrier protein. CoA + Apo-[acyl-carrier protein] <=> Adenosine 3',5'-bisphosphate + Acyl-carrier protein (R01625, EC 2.7.8.7). Catalysed by enterobactin synthetase component D / holo-[acyl-carrier protein] synthase: N015_19625.
alpha-D-Glucose <=> alpha-D-Glucose 6-phosphate. ATP + alpha-D-Glucose <=> ADP + alpha-D-Glucose 6-phosphate (R01786, EC 2.7.1.2). Catalysed by glucokinase: N015_06230.
(S)-3-Hydroxybutanoyl-CoA <=> Acetoacetyl-CoA. (S)-3-Hydroxybutanoyl-CoA + NAD+ <=> Acetoacetyl-CoA + NADH + H+ (R01975, EC 1.1.1.35). Catalysed by 3-hydroxyacyl-CoA dehydrogenase / enoyl-CoA hydratase / 3-hydroxybutyryl-CoA epimerase / enoyl-CoA isomerase: fadB (N015_10610).
N-Acetylornithine <=> N-Acetyl-L-glutamate 5-semialdehyde. N-Acetylornithine + 2-Oxoglutarate <=> N-Acetyl-L-glutamate 5-semialdehyde + L-Glutamate (R02283, EC 2.6.1.11). Catalysed by acetylornithine/N-succinyldiaminopimelate aminotransferase: N015_15145.
Prunasin <=> Mandelonitrile. Prunasin + H2O <=> Mandelonitrile + D-Glucose (R02558, EC 3.2.1.21). Catalysed by beta-glucosidase: N015_11335, bglX.
Prunasin <=> Amygdalin. Prunasin + D-Glucose <=> Amygdalin + H2O (R02985, EC 3.2.1.21). Catalysed by beta-glucosidase: N015_11335, bglX.
(S)-3-Hydroxybutanoyl-CoA <=> Crotonoyl-CoA. (S)-3-Hydroxybutanoyl-CoA <=> Crotonoyl-CoA + H2O (R03026, EC 4.2.1.17). Catalysed by enoyl-CoA hydratase: N015_12075; 3-hydroxyacyl-CoA dehydrogenase / enoyl-CoA hydratase / 3-hydroxybutyryl-CoA epimerase / enoyl-CoA isomerase: fadB.
(S)-2-Methylbutanoyl-CoA <=> 2-Methylbut-2-enoyl-CoA. (S)-2-Methylbutanoyl-CoA + Acceptor <=> 2-Methylbut-2-enoyl-CoA + Reduced acceptor (R03172, EC 1.3.8.7). Catalysed by acyl-CoA dehydrogenase: N015_14545.
(S,S)-Butane-2,3-diol <=> (S)-Acetoin. (S,S)-Butane-2,3-diol + NAD+ <=> (S)-Acetoin + NADH + H+ (R03707, EC 1.1.1.76). Catalysed by meso-butanediol dehydrogenase / (S,S)-butanediol dehydrogenase / diacetyl reductase: N015_26275.
5-Phosphoribosylamine <=> 5'-Phosphoribosylglycinamide. ATP + 5-Phosphoribosylamine + Glycine <=> ADP + Orthophosphate + 5'-Phosphoribosylglycinamide (R04144, EC 6.3.4.13). Catalysed by phosphoribosylamine---glycine ligase: purD (N015_03840).
5'-Phosphoribosylglycinamide <=> 5'-Phosphoribosyl-N-formylglycinamide. 10-Formyltetrahydrofolate + 5'-Phosphoribosylglycinamide <=> Tetrahydrofolate + 5'-Phosphoribosyl-N-formylglycinamide (R04325, EC 2.1.2.2). Catalysed by phosphoribosylglycinamide formyltransferase 1: purN (N015_19500).
5'-Phosphoribosyl-N-formylglycinamide <=> 2-(Formamido)-N1-(5'-phosphoribosyl)acetamidine. ATP + 5'-Phosphoribosyl-N-formylglycinamide + L-Glutamine + H2O <=> ADP + Orthophosphate + 2-(Formamido)-N1-(5'-phosphoribosyl)acetamidine + L-Glutamate (R04463, EC 6.3.5.3). Catalysed by phosphoribosylformylglycinamidine synthase: purL (N015_06955).
2-(Formamido)-N1-(5'-phosphoribosyl)acetamidine <=> Aminoimidazole ribotide. ATP + 2-(Formamido)-N1-(5'-phosphoribosyl)acetamidine <=> ADP + Orthophosphate + Aminoimidazole ribotide (R04208, EC 6.3.3.1). Catalysed by phosphoribosylformylglycinamidine cyclo-ligase: purM (N015_19495).
Aminoimidazole ribotide <=> 5-Carboxyamino-1-(5-phospho-D-ribosyl)imidazole. ATP + Aminoimidazole ribotide + HCO3- <=> ADP + Orthophosphate + 5-Carboxyamino-1-(5-phospho-D-ribosyl)imidazole (R07404, EC 6.3.4.18). Catalysed by 5-(carboxyamino)imidazole ribonucleotide synthase: N015_01200.
5-Carboxyamino-1-(5-phospho-D-ribosyl)imidazole <=> 1-(5-Phospho-D-ribosyl)-5-amino-4-imidazolecarboxylate (R07405, EC 5.4.99.18). Catalysed by 5-(carboxyamino)imidazole ribonucleotide mutase: purE (N015_01195).
1-(5-Phospho-D-ribosyl)-5-amino-4-imidazolecarboxylate <=> 1-(5'-Phosphoribosyl)-5-amino-4-(N-succinocarboxamide)-imidazole. ATP + 1-(5-Phospho-D-ribosyl)-5-amino-4-imidazolecarboxylate + L-Aspartate <=> ADP + Orthophosphate + 1-(5'-Phosphoribosyl)-5-amino-4-(N-succinocarboxamide)-imidazole (R04591, EC 6.3.2.6). Catalysed by phosphoribosylaminoimidazole-succinocarboxamide synthase: purC (N015_07875).
1-(5'-Phosphoribosyl)-5-amino-4-(N-succinocarboxamide)-imidazole <=> 1-(5'-Phosphoribosyl)-5-amino-4-imidazolecarboxamide. 1-(5'-Phosphoribosyl)-5-amino-4-(N-succinocarboxamide)-imidazole <=> Fumarate + 1-(5'-Phosphoribosyl)-5-amino-4-imidazolecarboxamide (R04559, EC 4.3.2.2). Catalysed by adenylosuccinate lyase: purB (N015_11165).
1-(5'-Phosphoribosyl)-5-amino-4-imidazolecarboxamide <=> 1-(5'-Phosphoribosyl)-5-formamido-4-imidazolecarboxamide. 10-Formyltetrahydrofolate + 1-(5'-Phosphoribosyl)-5-amino-4-imidazolecarboxamide <=> Tetrahydrofolate + 1-(5'-Phosphoribosyl)-5-formamido-4-imidazolecarboxamide (R04560, EC 2.1.2.3). Catalysed by phosphoribosylaminoimidazolecarboxamide formyltransferase / IMP cyclohydrolase: purH.
5'-Phosphoribosylglycinamide <=> 5'-Phosphoribosyl-N-formylglycinamide. Formate + ATP + 5'-Phosphoribosylglycinamide <=> ADP + Orthophosphate + 5'-Phosphoribosyl-N-formylglycinamide (R06974, EC 6.3.1.21). Catalysed by phosphoribosylglycinamide formyltransferase 2: purT (N015_06995).
(2S,3S)-3-Hydroxy-2-methylbutanoyl-CoA <=> 2-Methylacetoacetyl-CoA. (2S,3S)-3-Hydroxy-2-methylbutanoyl-CoA + NAD+ <=> 2-Methylacetoacetyl-CoA + NADH + H+ (R04203, EC 1.1.1.35). Catalysed by 3-hydroxyacyl-CoA dehydrogenase / enoyl-CoA hydratase / 3-hydroxybutyryl-CoA epimerase / enoyl-CoA isomerase: fadB.
(2S,3S)-3-Hydroxy-2-methylbutanoyl-CoA <=> 2-Methylbut-2-enoyl-CoA. (2S,3S)-3-Hydroxy-2-methylbutanoyl-CoA <=> 2-Methylbut-2-enoyl-CoA + H2O (R04204, EC 4.2.1.17). Catalysed by enoyl-CoA hydratase: N015_12075; 3-hydroxyacyl-CoA dehydrogenase / enoyl-CoA hydratase / 3-hydroxybutyryl-CoA epimerase / enoyl-CoA isomerase: fadB.
2-Octaprenyl-6-methoxy-1,4-benzoquinone <=> 2-Octaprenyl-3-methyl-6-methoxy-1,4-benzoquinone. 2-Octaprenyl-6-methoxy-1,4-benzoquinone + S-Adenosyl-L-methionine <=> 2-Octaprenyl-3-methyl-6-methoxy-1,4-benzoquinone + S-Adenosyl-L-homocysteine (R04990). Catalysed by demethylmenaquinone methyltransferase / 2-methoxy-6-polyprenyl-1,4-benzoquinol methylase: ubiE.
2-Octaprenyl-3-methyl-5-hydroxy-6-methoxy-1,4-benzoquinone <=> Ubiquinone-8. 2-Octaprenyl-3-methyl-5-hydroxy-6-methoxy-1,4-benzoquinone + S-Adenosyl-L-methionine <=> Ubiquinone-8 + S-Adenosyl-L-homocysteine (R05614, EC 2.1.1.64). Catalysed by 2-polyprenyl-6-hydroxyphenyl methylase / 3-demethylubiquinone-9 3-methyltransferase: ubiG.
meso-2,3-Butanediol <=> (R)-Acetoin. meso-2,3-Butanediol + NAD+ <=> (R)-Acetoin + NADH + H+ (R10505, EC 1.1.1.-). Catalysed by meso-butanediol dehydrogenase / (S,S)-butanediol dehydrogenase / diacetyl reductase: N015_26275.
Very-long-chain acyl-CoA <=> Very-long-chain alpha-carboxyacyl-CoA. ATP + Very-long-chain acyl-CoA + HCO3- <=> ADP + Orthophosphate + Very-long-chain alpha-carboxyacyl-CoA (R13256, EC 6.4.1.-). Catalysed by acetyl-CoA/propionyl-CoA/long-chain acyl-CoA carboxylase, biotin carboxylase, biotin carboxyl carrier protein: N015_09525.
Tabtoxinine-beta-lactam <=> N1-Acetyl-tabtoxinine-beta-lactam. Acetyl-CoA + Tabtoxinine-beta-lactam <=> CoA + N1-Acetyl-tabtoxinine-beta-lactam (R10893, EC 2.3.1.-). Catalysed by acetyltransferase: N015_03700.
UDP-glucose <=> D-Glucose 1-phosphate. UTP + D-Glucose 1-phosphate <=> Diphosphate + UDP-glucose (R00289, EC 2.7.7.9). Catalysed by UTP--glucose-1-phosphate uridylyltransferase: galU (N015_12325).
D-Fructose <=> D-Fructose 6-phosphate. ATP + D-Fructose <=> ADP + D-Fructose 6-phosphate (R00760, EC 2.7.1.4). Catalysed by fructokinase: N015_14755.
Enzyme N6-(dihydrolipoyl)lysine + NAD+ <=> Enzyme N6-(lipoyl)lysine + NADH + H+ (R07618, EC 1.8.1.4). Catalysed by dihydrolipoyl dehydrogenase: lpdA.

## Other genes on the map
glpE (N015_23975): thiosulfate sulfurtransferase GlpE [K02439; EC 2.8.1.1]
plsX (N015_08735): phosphate acyltransferase PlsX [K03621; EC 2.3.1.274]
N015_13520: SidA/IucD/PvdA family monooxygenase [K10531; EC 1.14.13.195, 1.14.13.196]

Name of this pathway: Biosynthesis of secondary metabolites - Pseudomonas asturiensis
KEGG pathway past01110

## Modules complete in this genome
Valine/isoleucine biosynthesis, pyruvate => valine / 2-oxobutanoate => isoleucine (M00019)
Cysteine biosynthesis, serine => cysteine (M00021)
Shikimate pathway, phosphoenolpyruvate + erythrose-4P => chorismate (M00022)
Tryptophan biosynthesis, chorismate => tryptophan (M00023)
Phenylalanine biosynthesis, chorismate => phenylpyruvate => phenylalanine (M00024)
Riboflavin biosynthesis, plants and bacteria, GTP => riboflavin/FMN/FAD (M00125)
Histidine biosynthesis, PRPP => histidine (M00026)
Tyrosine biosynthesis, chorismate => arogenate => tyrosine (M00040)
Ubiquinone biosynthesis, prokaryotes, chorismate (+ polyprenyl-PP) => ubiquinol (M00117)
Pantothenate biosynthesis, valine/L-aspartate => pantothenate (M00119)
Threonine biosynthesis, aspartate => homoserine => threonine (M00018)
Heme biosynthesis, plants and bacteria, glutamate => heme (M00121)
Leucine biosynthesis, 2-oxoisovalerate => 2-oxoisocaproate (M00432)
Siroheme biosynthesis, glutamyl-tRNA => siroheme (M00846)
dTDP-L-Rha biosynthesis, Glc-1P => dTDP-L-Rha (M00793)
